Reactions with no subsystem in Listeria monocytogenes
Subsystem of Listeria_monocytogenes_Finland_1988 (opencobra/cobratoolbox), a genome-scale metabolic model of Listeria monocytogenes. It holds 1 reaction.

- 37.16 H2O + 0.0079397 NADP+ + 0.0079397 acyl carrier protein + 0.0079397 CoA + 0.0079397 Thiamine diphosphate + 0.0079397 S-Adenosyl-L-methionine + 41.2914 ATP + 0.0079397 NAD+ + 0.042403 GTP + 0.26101 L-glutamate(1-) + 0.26101 L-glutamine + 0.013437 dTTP + 0.026124 CTP + 0.013437 dATP + 0.013437 dCTP + 0.013437 dGTP + 0.0079397 Adenosylcobalamin + 0.14833 L-aspartate(1-) + 0.0079397 Putrescine + 0.0079397 10-Formyltetrahydrofolate + 0.0079397 5,6,7,8-Tetrahydrofolate + 0.26756 L-alanine + 0.40933 Glycine + 0.081948 L-histidine + 0.34746 L-leucine + 0.18684 L-threonine + 0.0079397 2-Demethylmenaquinone 8 + 0.0079397 Menaquinone 8 + 0.056954 L-cysteine + 0.1934 L-argininium(1+) + 0.14833 L-asparagine + 0.0079397 calcium(2+) + 0.0079397 potassium + 0.0085871 Phosphatidylglycerol (dioctadecanoyl, n-C18:0) + 0.0085871 cardiolipin (tetraoctadecanoyl, n-C18:0) + 0.0085871 Phosphatidylglycerol (14-methyl-hexadecanoyl, anteiso-C17) + 0.0085871 cardiolipin (14-methyl-hexadecanoyl, anteiso-C17) + 0.0085871 Phosphatidylglycerol (15-methyl-hexadecanoyl, iso-C17) + 0.0085871 cardiolipin (15-methyl-hexadecanoyl, iso-C17) + 0.0079397 Co2+ + 0.028225 UTP + 0.0079397 Ubiquinone-8 + 0.0079397 Cu2+ + 0.0079397 FAD + 0.3237 L-lysinium(1+) + 0.0079397 Fe2+ + 0.0079397 Protoheme + 0.0079397 Fe3+ + 0.21675 L-serine + 0.1135 L-methionine + 0.0079397 Reduced glutathione + 0.17619 L-phenylalanine + 0.16103 L-proline + 0.11104 L-tyrosine + 0.27043 L-isoleucine + 0.0018061 Undecaprenyl diphosphate + 0.0079397 5-Methyltetrahydrofolate + 0.0079397 magnesium + 0.0079397 Mn2+ + 0.0018061 Peptidoglycan polymer (n subunits) + 0.0079397 Pyridoxal 5'-phosphate + 0.0085871 phosphatidylethanolamine (dioctadecanoyl, n-C18:0) + 0.0085871 Phosphatidylethanolamine (14-methyl-hexadecanoyl, anteiso-C17) + 0.0085871 Phosphatidylethanolamine (15-methyl-hexadecanoyl, iso-C17) + 0.0079397 Riboflavin + 0.0079397 Siroheme + 0.0079397 sulfate + 0.0079397 Spermidine + 0.0018061 Stearoyllipoteichoic acid (n=24), linked, unsubstituted + 0.0018061 Anteisoheptadecanoyllipoteichoic acid (n=24), linked, unsubstituted + 0.0018061 Isoheptadecanoyllipoteichoic acid (n=24), linked, unsubstituted + 0.0018061 Stearoyllipoteichoic acid (n=24), linked, glucose substituted + 0.0018061 Anteisoheptadecanoyllipoteichoic acid (n=24), linked, glucose substituted + 0.0018061 Isoheptadecanoyllipoteichoic acid (n=24), linked, glucose substituted + 0.0018061 Stearoyllipoteichoic acid (n=24), linked, D-alanine substituted + 0.0018061 Anteisoheptadecanoyllipoteichoic acid (n=24), linked, D-alanine substituted + 0.0018061 Isoheptadecanoyllipoteichoic acid (n=24), linked, D-alanine substituted + 0.0018061 minor teichoic acid (acetylgalactosamine glucose phosphate, n=30) + 0.0018061 Stearoyllipoteichoic acid (n=24), linked, N-acetyl-D-glucosamine + 0.0018061 Anteisoheptadecanoyllipoteichoic acid (n=24), linked, N-acetyl-D-glucosamine + 0.0018061 Isoheptadecanoyllipoteichoic acid (n=24), linked, N-acetyl-D-glucosamine + 0.0018061 glycerol teichoic acid (n=45), linked, D-ala substituted + 0.0018061 glycerol teichoic acid (n=45), linked, glucose substituted + 0.0018061 glycerol teichoic acid (n=45), linked, unsubstituted + 0.054496 L-tryptophan + 0.30772 L-valine + 0.0079397 Zinc + DNA replication + Protein biosynthesis + 0.0079397 Chloride + RNA transcription -> 41.257 H+ + 41.2491 phosphate + 0.18489 Diphosphate + 41.257 ADP + 0.0079397 apoprotein + 0.0079397 Cobinamide + Produced biomass + 0.0079397 5,6-Dimethylbenzimidazole + 0.0072242 Peptidoglycan polymer (n-1 subunits) in the cytosol. biomass205, no gene assigned.